One subsystem of CHCC10675 (Chrats-Melkonian/mi_cheese), a genome-scale metabolic model of an organism or community that the file does not name: 12 reactions and 8 genes.
The model file names no subsystems; reactions are grouped by the subsystem or pathway that their identifiers have in BiGG, VMH, KEGG or MetaCyc, so a group may be only a fragment of its pathway.

1. Glycolaldehyde dehydrogenase, EC 1.2.1.21
   Glycolaldehyde + H2O + NAD+ → Glycolate + 2 H+ + NADH  (cytosol)

2. Glycine Cleavage System, EC 2.1.2.10
   Glycine + NAD+ + 5,6,7,8-Tetrahydrofolate → CO2 + 5,10-Methylenetetrahydrofolate + NADH + Ammonium  (cytosol)
   Genes: CHCC10675_ID_22_132

3. Methylenetetrahydrofolate dehydrogenase (NADP), EC 1.5.1.5
   5,10-Methylenetetrahydrofolate + NADP+ ⇌ 5,10-Methenyltetrahydrofolate + NADPH  (cytosol)
   Genes: CHCC10675_ID_41_33

4. Methenyltetrahydrofolate cyclohydrolase, EC 3.5.4.9
   H2O + 5,10-Methenyltetrahydrofolate ⇌ 10-Formyltetrahydrofolate + H+  (cytosol)
   Genes: CHCC10675_ID_2_13 or CHCC10675_ID_41_33

5. Tetrahydrofolate aminomethyltransferase, EC 2.1.2.10
   H2O + 5,10-Methenyltetrahydrofolate → 5-Formyltetrahydrofolate + H+  (cytosol)
   Genes: CHCC10675_ID_27_35

6. 5 formethyltetrahydrofolate cyclo ligase, EC 6.3.3.2
   5-Formyltetrahydrofolate + ATP → ADP + 5,10-Methenyltetrahydrofolate + Phosphate  (cytosol)
   Genes: CHCC10675_ID_32_144

7. Methylenetetrahydrofolate dehydrogenase  NAD, EC 1.5.1.15
   5,10-Methylenetetrahydrofolate + NAD+ → 5,10-Methenyltetrahydrofolate + NADH  (cytosol)
   Genes: CHCC10675_ID_76_7

8. 5,10-methylenetetrahydrofolate reductase (NADH), EC 1.5.1.20
   2 H+ + 5,10-Methylenetetrahydrofolate + NADH → 5-Methyltetrahydrofolate + NAD+  (cytosol)
   Genes: CHCC10675_ID_45_1

9. 5,10-methylenetetrahydrofolate reductase (NADH), EC 1.5.1.20
   H+ + 5,10-Methylenetetrahydrofolate + NADH → 5-Methyltetrahydrofolate + NAD+  (cytosol)
   Genes: CHCC10675_ID_45_1

10. 5 10 methylenetetrahydrofolatereductase  NADPH, EC 1.5.1.20
   2 H+ + 5,10-Methylenetetrahydrofolate + NADPH → 5-Methyltetrahydrofolate + NADP+  (cytosol)
   Genes: CHCC10675_ID_45_1

11. Dihydrofolate reductase
   7,8-Dihydrofolate + NADP+ ⇌ NADPH + Folate  (cytosol)
   Genes: CHCC10675_ID_7_9

12. Folate reductase, EC 1.5.1.3
   NADPH + Folate → 7,8-Dihydrofolate + NADP+  (cytosol)
   Genes: CHCC10675_ID_7_9

Subsystem: Folate Metabolism